Pathway: Thiamine metabolism - Helicobacter pylori PeCan18
KEGG pathway hca00730
Organism: Helicobacter pylori PeCan18 (Prokaryotes > Bacteria > Campylobacterota > Helicobacter)
Genes are placed on KEGG's reference pathway by orthology. The organism may not use every step.
Class: Metabolism > Metabolism of cofactors and vitamins

Thiamine salvage pathway, HMP/HET => TMP (module M00899, complete in this genome)
Step 1: 5-(2-Hydroxyethyl)-4-methylthiazole => 4-Methyl-5-(2-phosphooxyethyl)thiazole. ATP + 5-(2-Hydroxyethyl)-4-methylthiazole <=> ADP + 4-Methyl-5-(2-phosphooxyethyl)thiazole (R04448, EC 2.7.1.50). Catalysed by hydroxyethylthiazole kinase: HPPC18_04170.
Step 2: New starting compound: 4-Amino-5-hydroxymethyl-2-methylpyrimidine => 4-Amino-2-methyl-5-(phosphooxymethyl)pyrimidine. ATP + 4-Amino-5-hydroxymethyl-2-methylpyrimidine <=> ADP + 4-Amino-2-methyl-5-(phosphooxymethyl)pyrimidine (R03471, EC 2.7.1.49). Catalysed by hydroxymethylpyrimidine/phosphomethylpyrimidine kinase: HPPC18_04165.
Step 3: 4-Amino-2-methyl-5-(phosphooxymethyl)pyrimidine => 4-Amino-5-hydroxymethyl-2-methylpyrimidine diphosphate. ATP + 4-Amino-2-methyl-5-(phosphooxymethyl)pyrimidine <=> ADP + 4-Amino-5-hydroxymethyl-2-methylpyrimidine diphosphate (R04509, EC 2.7.4.7). Catalysed by hydroxymethylpyrimidine/phosphomethylpyrimidine kinase: HPPC18_04165.
Step 4: 4-Amino-5-hydroxymethyl-2-methylpyrimidine diphosphate + 4-Methyl-5-(2-phosphooxyethyl)thiazole => Thiamin monophosphate. 4-Amino-5-hydroxymethyl-2-methylpyrimidine diphosphate + 4-Methyl-5-(2-phosphooxyethyl)thiazole <=> Diphosphate + Thiamin monophosphate (R03223, EC 2.5.1.3). Catalysed by thiamine-phosphate pyrophosphorylase: thiE (HPPC18_04160).

Further reactions
  4-Amino-5-hydroxymethyl-2-methylpyrimidine diphosphate + 2-(2-Carboxy-4-methylthiazol-5-yl)ethyl phosphate => Thiamin monophosphate. 4-Amino-5-hydroxymethyl-2-methylpyrimidine diphosphate + 2-(2-Carboxy-4-methylthiazol-5-yl)ethyl phosphate <=> Thiamin monophosphate + Diphosphate + CO2 (R10712, EC 2.5.1.3). Catalysed by thiamine-phosphate pyrophosphorylase: thiE.
  Thiamine => Thiamin diphosphate. ATP + Thiamine <=> AMP + Thiamin diphosphate (R00619, EC 2.7.6.2). Catalysed by thiamine pyrophosphokinase: HPPC18_06455.
  Thiamin diphosphate => Thiamin triphosphate. Thiamin diphosphate + ADP <=> Thiamin triphosphate + AMP (R11319, EC 2.7.4.3). Catalysed by adenylate kinase: adk (HPPC18_02960).
  Thiamine => 4-Amino-5-hydroxymethyl-2-methylpyrimidine + 5-(2-Hydroxyethyl)-4-methylthiazole. Thiamine + H2O <=> 4-Amino-5-hydroxymethyl-2-methylpyrimidine + 5-(2-Hydroxyethyl)-4-methylthiazole + H+ (R02133, EC 3.5.99.2). Catalysed by thiaminase (transcriptional activator TenA): HPPC18_06435.
  4-Amino-5-aminomethyl-2-methylpyrimidine => 4-Amino-5-hydroxymethyl-2-methylpyrimidine. 4-Amino-5-aminomethyl-2-methylpyrimidine + H2O <=> 4-Amino-5-hydroxymethyl-2-methylpyrimidine + Ammonia (R09993, EC 3.5.99.2). Catalysed by thiaminase (transcriptional activator TenA): HPPC18_06435.
  D-Glyceraldehyde 3-phosphate + Pyruvate => 1-Deoxy-D-xylulose 5-phosphate. Pyruvate + D-Glyceraldehyde 3-phosphate <=> 1-Deoxy-D-xylulose 5-phosphate + CO2 (R05636, EC 2.2.1.7). Catalysed by 1-deoxy-D-xylulose-5-phosphate synthase: HPPC18_01745.
  [Enzyme]-cysteine + L-Cysteine => [Enzyme]-S-sulfanylcysteine. [Enzyme]-cysteine + L-Cysteine <=> [Enzyme]-S-sulfanylcysteine + L-Alanine (R07460, EC 2.8.1.7). Catalysed by cysteine desulfurase: HPPC18_01100.

Modules complete in this genome
  Thiamine salvage pathway, HMP/HET => TMP (M00899)
